De Novo Triacylglycerol Biosynthesis TG(i-22:0/a-15:0/18:0) (SMP0041992, PW042896)

Organism: Homo sapiens
Category: Metabolic

Summary:
A triglyceride (TG, triacylglycerol, TAG, or triacylglyceride) is an ester derived from glycerol and three fatty acids. Triglycerides are the main constituents of body fat in humans and other animals, as well as vegetable fat. They are also present in the blood to enable the bidirectional transference of adipose fat and blood glucose from the liver, and are a major component of human skin oils. (Wikipedia) De novo biosynthesis of triglycerides is also known as the phosphatidic acid pathway, and it is mainly associated with the liver and adipose tissue. All membrane-localized enzymes are coloured dark green in the image. First, dihydroxyacetone phosphate (or glycerone phosphate) from glycolysis is used by the cytosolic enzyme glycerol-3-phosphate dehydrogenase [NAD(+)] to synthesize sn-glycerol 3-phosphate. Second, the mitochondrial outer membrane enzyme glycerol-3-phosphate acyltransferase esterifies an acyl-group to the sn-1 position of sn-glycerol 3-phosphate to form 1-acyl-sn-glycerol 3-phosphate (lysophosphatidic acid or LPA). The next three steps are localized to the endoplasmic reticulum membrane. The enzyme 1-acyl-sn-glycerol-3-phosphate acyltransferase converts LPA into phosphatidic acid (1,2-diacyl-sn-glycerol 3-phosphate) by esterifying an acyl-group to the sn-2 position of the glycerol backbone. Next, magnesium-dependent phosphatidate phosphatase catalyzes the conversion of phosphatidic acid into diacylglycerol. Last, the enzyme diacylglycerol O-acyltransferase synthesizes triacylglycerol from diacylglycerol and a fatty acyl-CoA.

Reactions and transport:
1. NADH + Dihydroxyacetone phosphate + Hydrogen Ion => NAD + Glycerol 3-phosphate; catalysed by Glycerol-3-phosphate dehydrogenase [NAD(+)], cytoplasmic (GPD1)
2. Isodocosanoyl-CoA + Glycerol 3-phosphate => Coenzyme A + LPA(i-22:0/0:0); catalysed by Glycerol-3-phosphate acyltransferase 1, mitochondrial (GPAM)
3. Anteisopentadecanoyl-CoA + LPA(i-22:0/0:0) => Coenzyme A + PA(i-22:0/a-15:0); catalysed by 1-acyl-sn-glycerol-3-phosphate acyltransferase alpha (AGPAT1)
4. Water + PA(i-22:0/a-15:0) => DG(i-22:0/a-15:0/0:0) + Phosphate; catalysed by Phosphatidate phosphatase LPIN1 (LPIN1)
5. DG(i-22:0/a-15:0/0:0) + Stearoyl-CoA => Coenzyme A + TG(i-22:0/a-15:0/18:0); catalysed by Diacylglycerol O-acyltransferase 1 (DGAT1)

Linked pathways:
Glycolysis via Dihydroxyacetone phosphate

Proteins:
Glycerol-3-phosphate acyltransferase 1, mitochondrial (GPAM, Q9HCL2); Glycerol-3-phosphate dehydrogenase [NAD(+)], cytoplasmic (GPD1, P21695); 1-acyl-sn-glycerol-3-phosphate acyltransferase alpha (AGPAT1, Q99943); Diacylglycerol O-acyltransferase 1 (DGAT1, O75907); Phosphatidate phosphatase LPIN1 (LPIN1, Q14693)

Metabolites:
Anteisopentadecanoyl-CoA; Coenzyme A; DG(i-22:0/a-15:0/0:0); Dihydroxyacetone phosphate; Glycerol 3-phosphate; Hydrogen Ion; Isodocosanoyl-CoA; LPA(i-22:0/0:0); NAD; NADH; PA(i-22:0/a-15:0); Phosphate; Stearoyl-CoA; TG(i-22:0/a-15:0/18:0); Water

References:
PMID 18238778, PMID 21873652, PMID 16214399, PMID 8944226, PMID 24549054, PMID 7772607, PMID 14702039, PMID 17974005